Pyruvate metabolism in an organism or community that the file does not name
Subsystem of Skeletal Muscle ['T1(81358)'] (ACabbia/tissueModels-distance), a genome-scale metabolic model of an organism or community that the file does not name. It holds 13 reactions and 35 genes.
The model file names no subsystems; reactions are grouped by the subsystem or pathway that their identifiers have in BiGG, VMH, KEGG or MetaCyc, so a group may be only a fragment of its pathway.

- ATP(4-) + coenzyme A(4-) + propionate → AMP(2-) + propionyl-CoA(4-) + diphosphate(3-) in the mitochondrion. acetate-CoA ligase (AMP-forming) (EC 6.2.1.17), encoded by HGNC:16091 or HGNC:24723.
- acetate + ATP(4-) + coenzyme A(4-) → acetyl-CoA(4-) + AMP(2-) + diphosphate(3-) in the cytoplasm. acetyl-CoA synthetase (EC 6.2.1.1), encoded by HGNC:15814 or HGNC:21298.
- acetate + ATP(4-) + coenzyme A(4-) → acetyl-CoA(4-) + AMP(2-) + diphosphate(3-) in the mitochondrion. acetyl-CoA synthetase (EC 6.2.1.1), encoded by HGNC:16091.
- (S)-lactaldehyde + NAD(1-) → H+ + methylglyoxal + NADH(2-) in the cytoplasm. alcohol dehydrogenase (L-lactaldehyde) (EC 1.1.1.21, 1.1.1.6, 1.1.1.78), encoded by HGNC:16354 or (HGNC:249 and HGNC:250) or (HGNC:249 and HGNC:251) or HGNC:249 or (HGNC:250 and HGNC:251) or HGNC:250 or HGNC:251 or HGNC:252 or HGNC:253 or HGNC:255 or HGNC:256 or HGNC:28697.
- glutathionate(1-) + (R)-lactaldehyde + NAD(1-) ⇌ H+ + (R)-S-lactoylglutathionate(1-) + NADH(2-) in the cytoplasm. D-Lactaldehyde:NAD+ oxidoreductase (glutathione-formylating), encoded by HGNC:253.
- hydroxyacetone + H+ + NADPH(4-) → (S)-propane-1,2-diol + NADP(3-) in the cytoplasm. aldose reductase (acetol), encoded by HGNC:380 or HGNC:381 or HGNC:389.
- dihydrolipoamide + NAD(1-) ⇌ H+ + lipoamide + NADH(2-) in the mitochondrion. glycine-cleavage complex (lipoamide), mitochondrial (EC 1.8.1, 1.8.1.4), encoded by HGNC:2898 and HGNC:4208 and HGNC:4313 and HGNC:473.
- (S)-lactate + NAD(1-) ⇌ H+ + NADH(2-) + pyruvate in the mitochondrion. L-lactate dehydrogenase (EC 1.1.1.27), encoded by HGNC:19708 or HGNC:6535 or HGNC:6541.
- ATP(4-) + hydrogencarbonate + pyruvate → ADP(3-) + H+ + oxaloacetate(2-) + phosphate in the mitochondrion. pyruvate carboxylase (EC 6.4.1.1), encoded by HGNC:8636.
- H2O + (R)-lactaldehyde + NAD(1-) → 2 H+ + (R)-lactate + NADH(2-) in the cytoplasm. lactaldehyde dehydrogenase (EC 1.2.1.23, 1.2.1.3), encoded by HGNC:15472 or HGNC:402 or HGNC:403 or HGNC:405 or HGNC:409 or HGNC:410 or HGNC:411 or HGNC:412 or HGNC:877.
- (S)-malate(2-) + NAD(1-) → CO2 + NADH(2-) + pyruvate in the mitochondrion. malic enzyme (NAD), mitochondrial (EC 1.1.1.38, 1.1.1.39), encoded by HGNC:6984.
- (S)-malate(2-) + NADP(3-) → CO2 + NADPH(4-) + pyruvate in the mitochondrion. malic enzyme (NADP), mitochondrial (EC 1.1.1.40), encoded by HGNC:6984 or HGNC:6985.
- glyceraldehyde 3-phosphate(2-) → methylglyoxal + phosphate in the cytoplasm. methyglyoxylate synthase 2 (from g3p), no gene assigned.